De Novo Triacylglycerol Biosynthesis TG(18:0/18:1(11Z)/20:3(8Z,11Z,14Z)) (SMP0089849, PW090869)

Organism: Rattus norvegicus
Category: Metabolite Pathway / Metabolic

Summary:
A triglyceride (TG, triacylglycerol, TAG, or triacylglyceride) is an ester derived from glycerol and three fatty acids. Triglycerides are the main constituents of body fat in humans and other animals, as well as vegetable fat. They are also present in the blood to enable the bidirectional transference of adipose fat and blood glucose from the liver, and are a major component of human skin oils (Wikipedia). De novo biosynthesis of triglycerides is also known as the phosphatidic acid pathway, and it is mainly associated with the liver and adipose tissue. All membrane-localized enzymes are coloured dark green in the image. First, dihydroxyacetone phosphate (or glycerone phosphate) from glycolysis is used by the cytosolic enzyme glycerol-3-phosphate dehydrogenase [NAD(+)] to synthesize sn-glycerol 3-phosphate. Second, the mitochondrial outer membrane enzyme glycerol-3-phosphate acyltransferase esterifies an acyl-group to the sn-1 position of sn-glycerol 3-phosphate to form 1-acyl-sn-glycerol 3-phosphate (lysophosphatidic acid or LPA). The next three steps are localized to the endoplasmic reticulum membrane. The enzyme 1-acyl-sn-glycerol-3-phosphate acyltransferase converts LPA into phosphatidic acid (1,2-diacyl-sn-glycerol 3-phosphate) by esterifying an acyl-group to the sn-2 position of the glycerol backbone. Next, magnesium-dependent phosphatidate phosphatase catalyzes the conversion of phosphatidic acid into diacylglycerol. Last, the enzyme diacylglycerol O-acyltransferase synthesizes triacylglycerol from diacylglycerol and a fatty acyl-CoA.

Proteins:
Glycerol-3-phosphate dehydrogenase [NAD(+)] (Gpd1l, D3ZAP9); Glycerol-3-phosphate acyltransferase 2, mitochondrial (Gpat2, D3ZI76); 1-acylglycerol-3-phosphate O-acyltransferase 1; Lipin 2; Diacylglycerol O-acyltransferase 1 (Dgat1, Q9ERM3)

Metabolites:
Coenzyme A; DG(18:0/18:1(11Z)/0:0); Dihomo-gamma-Linolenoyl-CoA; Dihydroxyacetone phosphate; Glycerol 3-phosphate; Hydrogen Ion; LPA(18:0/0:0); NAD; NADH; PA(18:0/18:1(11Z)); Phosphate; Stearoyl-CoA; TG(18:0/18:1(11Z)/20:3(8Z,11Z,14Z)); Water; cis-Vaccenoyl-CoA

Reactions and transport:
1. NADH + Dihydroxyacetone phosphate + Hydrogen Ion => NAD + Glycerol 3-phosphate; catalyst: Glycerol-3-phosphate dehydrogenase [NAD(+)], cytoplasmic (Gpd1l)
2. Stearoyl-CoA + Glycerol 3-phosphate => Coenzyme A + LPA(18:0/0:0); catalyst: Glycerol-3-phosphate acyltransferase 2, mitochondrial (Gpat2)
3. Transport: LPA(18:0/0:0) [Mitochondrial Outer Membrane] => LPA(18:0/0:0) [Endoplasmic Reticulum Membrane]
4. LPA(18:0/0:0) + cis-Vaccenoyl-CoA => Coenzyme A + PA(18:0/18:1(11Z)); catalyst: 1-acylglycerol-3-phosphate O-acyltransferase 1
5. Water + PA(18:0/18:1(11Z)) => DG(18:0/18:1(11Z)/0:0) + Phosphate; catalyst: Lipin 2
6. DG(18:0/18:1(11Z)/0:0) + Dihomo-gamma-Linolenoyl-CoA => TG(18:0/18:1(11Z)/20:3(8Z,11Z,14Z)) + Coenzyme A; catalyst: Diacylglycerol O-acyltransferase (Dgat1)

Linked pathways:
Glycolysis via Dihydroxyacetone phosphate

References:
PMID 15057822, PMID 22673903